One subsystem of BC03LN_64 (blhansen/GEM_method_review), a genome-scale metabolic model of an organism or community that the file does not name: 8 reactions and 9 genes.
The model file names no subsystems; reactions are grouped by the subsystem or pathway that their identifiers have in BiGG, VMH, KEGG or MetaCyc, so a group may be only a fragment of its pathway.

1. Fucokinase, EC 2.7.1.52
   ATP(4-) + L-fucose => ADP(3-) + L-fucopyranose 1-phosphate + proton  (cytoplasm)
   Genes: HGNC:29500

2. fucose-1-phosphate guanylyltransferase, EC 2.7.7.30
   L-fucopyranose 1-phosphate + GTP(4-) + proton <=> GDP-L-fucose(2-) + diphosphate(3-)  (cytoplasm)
   Genes: HGNC:19661 or HGNC:3825

3. GDP-L-fucose synthase, EC 1.1.1.271
   GDP-4-dehydro-6-deoxy-alpha-D-mannose(2-) + proton + NADPH(4-) => GDP-L-fucose(2-) + NADP(3-)  (cytoplasm)
   Genes: HGNC:12390

4. sorbitol dehydrogenase, EC 1.1.1.14, 1.1.1.15
   NAD(1-) + sorbitol => D-fructose + proton + NADH(2-)  (cytoplasm)
   Genes: HGNC:11184

5. ketohexokinase, EC 2.7.1.3
   ATP(4-) + D-fructose => ADP(3-) + keto-D-fructose 1-phosphate + proton  (cytoplasm)
   Genes: HGNC:6315

6. D-Fructose 1-phosphate D-glyceraldehyde-3-phosphate-lyase, EC 4.1.2.13
   keto-D-fructose 1-phosphate <=> glycerone phosphate(2-) + D-glyceraldehyde  (cytoplasm)
   Genes: HGNC:414 or HGNC:417 or HGNC:418

7. triokinase, EC 2.7.1.28
   ATP(4-) + D-glyceraldehyde => ADP(3-) + glyceraldehyde 3-phosphate(2-) + proton  (cytoplasm)

8. UTP:D-fructose-6-phosphate 1-phosphotransferase EC:2.7.1.11
   D-fructose 6-phosphate(2-) + UTP(4-) => keto-D-fructose 1,6-bisphosphate + proton + UDP(3-)  (cytoplasm)

Genes: HGNC:19661, HGNC:3825, HGNC:414, HGNC:417, HGNC:418, HGNC:29500, HGNC:12390, HGNC:6315, HGNC:11184

Subsystem: Fructose and mannose metabolism